One subsystem of AGORA2 Staphylococcus aureus M0944, a genome-scale metabolic model of Staphylococcus aureus M0944, version 2.01: 18 reactions and 3 genes.

1. Hydrolysis of L-alanyl-L-aspartate, EC 3.4.11.23
   L-alanyl-L-aspartate + H2O <-> L-alanine + L-aspartate  (cytosol)
   Genes: U3S_RS12785 or U3S_RS06955 or U3S_RS10380

2. Hydrolysis of L-alanyl-L-glutamine, EC 3.4.11.23
   L-alanyl-L-glutamine + H2O <-> L-alanine + L-glutamine  (cytosol)
   Genes: U3S_RS12785 or U3S_RS06955 or U3S_RS10380

3. Hydrolysis of L-alanyl-L-glutamate, EC 3.4.11.23
   L-alanyl-L-glutamate + H2O <-> L-alanine + L-glutamate  (cytosol)
   Genes: U3S_RS12785 or U3S_RS06955 or U3S_RS10380

4. Hydrolysis of L-alanylglycine, EC 3.4.11.23
   L-alanylglycine + H2O <-> L-alanine + Glycine  (cytosol)
   Genes: U3S_RS12785 or U3S_RS06955 or U3S_RS10380

5. Hydrolysis of L-alanyl-L-histidine, EC 3.4.11.23
   L-alanyl-L-histidine + H2O <-> L-alanine + L-histidine  (cytosol)
   Genes: U3S_RS12785 or U3S_RS06955 or U3S_RS10380

6. Hydrolysis of L-alanyl-L-leucine, EC 3.4.11.23
   L-alanyl-L-leucine + H2O <-> L-alanine + L-leucine  (cytosol)
   Genes: U3S_RS12785 or U3S_RS06955 or U3S_RS10380

7. Hydrolysis of L-alanyl-L-threonine, EC 3.4.11.23
   L-alanyl-L-threonine + H2O <-> L-alanine + L-threonine  (cytosol)
   Genes: U3S_RS12785 or U3S_RS06955 or U3S_RS10380

8. Hydrolysis of L-methionyl-L-alanine, EC 3.4.11.23
   H2O + L-methionyl-L-alanine <-> L-alanine + L-methionine  (cytosol)
   Genes: U3S_RS12785 or U3S_RS06955 or U3S_RS10380

9. Hydrolysis of Glycyl-L-methionine, EC 3.4.11.23
   Glycyl-L-methionine + H2O <-> Glycine + L-methionine  (cytosol)
   Genes: U3S_RS12785 or U3S_RS06955 or U3S_RS10380

10. Hydrolysis of Glycyl-L-asparagine, EC 3.4.11.23
   Glycyl-L-asparagine + H2O <-> L-asparagine + Glycine  (cytosol)
   Genes: U3S_RS12785 or U3S_RS06955 or U3S_RS10380

11. Hydrolysis of Glycyl-L-aspartate, EC 3.4.11.23
   Glycyl-L-aspartate + H2O <-> L-aspartate + Glycine  (cytosol)
   Genes: U3S_RS12785 or U3S_RS06955 or U3S_RS10380

12. Hydrolysis of Glycyl-L-glutamine, EC 3.4.11.23
   Glycyl-L-glutamine + H2O <-> L-glutamine + Glycine  (cytosol)
   Genes: U3S_RS12785 or U3S_RS06955 or U3S_RS10380

13. Hydrolysis of Glycyl-L-glutamate, EC 3.4.11.23
   Glycyl-L-glutamate + H2O <-> L-glutamate + Glycine  (cytosol)
   Genes: U3S_RS12785 or U3S_RS06955 or U3S_RS10380

14. Hydrolysis of Glycylleucine, EC 3.4.11.2
   Glycylleucine + H2O <-> Glycine + L-leucine  (cytosol)
   Genes: U3S_RS12785 or U3S_RS06955 or U3S_RS10380

15. Hydrolysis of Glycylphenylalanine, EC 3.4.11.2
   Glycylphenylalanine + H2O <-> Glycine + L-phenylalanine  (cytosol)
   Genes: U3S_RS12785 or U3S_RS06955 or U3S_RS10380

16. Hydrolysis of Prolylglycine, EC 3.4.13.18
   Glycylproline + H2O <-> Glycine + L-proline  (cytosol)
   Genes: U3S_RS12785 or U3S_RS06955 or U3S_RS10380

17. Hydrolysis of Glycyl-L-tyrosine, EC 3.4.11.23
   Glycyl-L-tyrosine + H2O <-> Glycine + L-tyrosine  (cytosol)
   Genes: U3S_RS12785 or U3S_RS06955 or U3S_RS10380

18. Gly-Cys aminopeptidase
   Gly-Cys + H2O -> L-cysteine + Glycine  (cytosol)
   Genes: U3S_RS12785 or U3S_RS06955 or U3S_RS10380

Subsystem: Peptide metabolism